akk_GCF_018847015.1 (Zhangjyfree/fast-mic-manuscript), a genome-scale metabolic model of an organism or community that the file does not name: subsystems with one or two reactions (part 1 of 3)

- H2O + PPi => 2 Phosphate + H+ in the cytosol. diphosphate phosphohydrolase (EC 3.6.1.1), encoded by NZ_CP072018_1_517 or NZ_CP072018_1_657.
- H2O + Triphosphate => PPi + Phosphate + H+ in the cytosol. Triphosphate phosphohydrolase (EC 3.6.1.1), encoded by NZ_CP072018_1_517 or NZ_CP072018_1_657.
Subsystem: PPI-HYD

- H2O + PPi => 2 Phosphate + H+ in the cytosol. diphosphate phosphohydrolase (EC 3.6.1.1), encoded by NZ_CP072018_1_517 or NZ_CP072018_1_657.
- H2O + Triphosphate => PPi + Phosphate + H+ in the cytosol. Triphosphate phosphohydrolase (EC 3.6.1.1), encoded by NZ_CP072018_1_517 or NZ_CP072018_1_657.
Subsystem: (aminomethyl)phosphonate degradation

- H2O + PPi => 2 Phosphate + H+ in the cytosol. diphosphate phosphohydrolase (EC 3.6.1.1), encoded by NZ_CP072018_1_517 or NZ_CP072018_1_657.
- H2O + Triphosphate => PPi + Phosphate + H+ in the cytosol. Triphosphate phosphohydrolase (EC 3.6.1.1), encoded by NZ_CP072018_1_517 or NZ_CP072018_1_657.
Subsystem: glyphosate degradation III

- H+ + 2 Glyoxalate => CO2 + Tartronate semialdehyde in the cytosol. glyoxylate carboxy-lyase (dimerizing; tartronate-semialdehyde-forming) (EC 4.1.1.47), encoded by NZ_CP072018_1_91.
Subsystem: glycolate and glyoxylate degradation I

- H+ + Pyruvate + TPP => CO2 + 2-Hydroxyethyl-ThPP in the cytosol. pyruvate:thiamin diphosphate acetaldehydetransferase (decarboxylating) (EC 2.2.1.6), encoded by NZ_CP072018_1_894 and NZ_CP072018_1_91.
- NAD + Glycerol <=> H+ + NADH + D-Glyceraldehyde in the cytosol. Glycerol:NAD+ oxidoreductase (EC 1.1.1.21), encoded by NZ_CP072018_1_232 or NZ_CP072018_1_2345 or NZ_CP072018_1_886.
Subsystem: pyruvate fermentation to ethanol II

- H+ + Pyruvate + TPP => CO2 + 2-Hydroxyethyl-ThPP in the cytosol. pyruvate:thiamin diphosphate acetaldehydetransferase (decarboxylating) (EC 2.2.1.6), encoded by NZ_CP072018_1_894 and NZ_CP072018_1_91.
- H+ + Pyruvate + Acetaldehyde => CO2 + ACTN in the cytosol. pyruvate decarboxylase (acetoin-forming), encoded by NZ_CP072018_1_1715.
Subsystem: pyruvate fermentation to acetoin III

- H2O + 4 Porphobilinogen => 4 NH3 + Hydroxymethylbilane in the cytosol. porphobilinogen:(4-[2-carboxyethyl]-3-[carboxymethyl]pyrrol-2-yl)methyltransferase (hydrolysing) (EC 2.5.1.61), no gene assigned.
Subsystem: dipyrromethane cofactor biosynthesis

- H2O + ATP => Phosphate + H+ + ADP in the cytosol. ATP phosphohydrolase (protein-secreting) (EC 7.1.2.2), encoded by NZ_CP072018_1_1353.
- Phosphate [cytosol] + H+ [cytosol] + ADP [cytosol] + 4 Na+ [extracellular space] => H2O [cytosol] + ATP [cytosol] + 4 Na+ [cytosol]. Na+ F1FO ATP synthase (EC 7.2.2.1), encoded by NZ_CP072018_1_1353.
Subsystem: NA-F0F1ATPSYN

- H2O + ATP => Phosphate + H+ + ADP in the cytosol. ATP phosphohydrolase (protein-secreting) (EC 7.1.2.2), encoded by NZ_CP072018_1_1353.
- H2O [cytosol] + ATP [cytosol] + Phosphate [extracellular space] => 2 Phosphate [cytosol] + H+ [cytosol] + ADP [cytosol]. phosphate-transporting ATPase (EC 3.6.3.27, 3.A.1.7.-, 7.3.2.1), encoded by NZ_CP072018_1_364 or NZ_CP072018_1_447 or NZ_CP072018_1_452.
Subsystem: PI-ABC-TRANS

- H2O + ATP => Phosphate + H+ + ADP in the cytosol. ATP phosphohydrolase (protein-secreting) (EC 7.1.2.2), encoded by NZ_CP072018_1_1353.
Subsystem: arsenate detoxification III (mycothiol)

- H2O + ATP => Phosphate + H+ + ADP in the cytosol. ATP phosphohydrolase (protein-secreting) (EC 7.1.2.2), encoded by NZ_CP072018_1_1353.
Subsystem: poly(ribitol phosphate) wall teichoic acid biosynthesis I (B. subtilis)

- H2O + ATP => Phosphate + H+ + ADP in the cytosol. ATP phosphohydrolase (protein-secreting) (EC 7.1.2.2), encoded by NZ_CP072018_1_1353.
Subsystem: poly(ribitol phosphate) wall teichoic acid biosynthesis II (S. aureus)

- H2O + ATP => Phosphate + H+ + ADP in the cytosol. ATP phosphohydrolase (protein-secreting) (EC 7.1.2.2), encoded by NZ_CP072018_1_1353.
Subsystem: poly(3-O-beta-D-glucopyranosyl-N-acetylgalactosamine 1-phosphate) wall teichoic acid biosynthesis

- H2O + ATP => Phosphate + H+ + ADP in the cytosol. ATP phosphohydrolase (protein-secreting) (EC 7.1.2.2), encoded by NZ_CP072018_1_1353.
Subsystem: arsenate detoxification II

- H2O + ATP => Phosphate + H+ + ADP in the cytosol. ATP phosphohydrolase (protein-secreting) (EC 7.1.2.2), encoded by NZ_CP072018_1_1353.
Subsystem: molybdenum cofactor biosynthesis

- H2O + ATP => Phosphate + H+ + ADP in the cytosol. ATP phosphohydrolase (protein-secreting) (EC 7.1.2.2), encoded by NZ_CP072018_1_1353.
Subsystem: roxarsone degradation I

- H2O + ATP => Phosphate + H+ + ADP in the cytosol. ATP phosphohydrolase (protein-secreting) (EC 7.1.2.2), encoded by NZ_CP072018_1_1353.
- H2O [cytosol] + ATP [cytosol] + Phosphate [extracellular space] => 2 Phosphate [cytosol] + H+ [cytosol] + ADP [cytosol]. phosphate-transporting ATPase (EC 3.6.3.27, 3.A.1.7.-, 7.3.2.1), encoded by NZ_CP072018_1_364 or NZ_CP072018_1_447 or NZ_CP072018_1_452.
Subsystem: arsenate detoxification I

- H2O + ATP => Phosphate + H+ + ADP in the cytosol. ATP phosphohydrolase (protein-secreting) (EC 7.1.2.2), encoded by NZ_CP072018_1_1353.
Subsystem: PWY-8421

- H2O + ATP => Phosphate + H+ + ADP in the cytosol. ATP phosphohydrolase (protein-secreting) (EC 7.1.2.2), encoded by NZ_CP072018_1_1353.
Subsystem: PWY-8422

- H2O + ATP => Phosphate + H+ + ADP in the cytosol. ATP phosphohydrolase (protein-secreting) (EC 7.1.2.2), encoded by NZ_CP072018_1_1353.
Subsystem: PWY-8423

- H2O + ATP => Phosphate + H+ + ADP in the cytosol. ATP phosphohydrolase (protein-secreting) (EC 7.1.2.2), encoded by NZ_CP072018_1_1353.
Subsystem: PWY2B4Q-9

- H2O + ATP => Phosphate + H+ + ADP in the cytosol. ATP phosphohydrolase (protein-secreting) (EC 7.1.2.2), encoded by NZ_CP072018_1_1353.
Subsystem: poly(glycerol phosphate) wall teichoic acid biosynthesis

- H2O + NAD => 2 H+ + AMP + Nicotinamide ribonucleotide in the cytosol. NAD+ phosphohydrolase (EC 3.6.1.23, 3.6.1.9), encoded by NZ_CP072018_1_657 or NZ_CP072018_1_677.
- H2O + Deamido-NAD => 2 H+ + AMP + Nicotinate ribonucleotide in the cytosol. Deamino-NAD+ nucleotidohydrolase (EC 3.6.1.23, 3.6.1.9), encoded by NZ_CP072018_1_657 or NZ_CP072018_1_677.
Subsystem: NAD salvage pathway III (to nicotinamide riboside)

- H2O + NAD => 2 H+ + AMP + Nicotinamide ribonucleotide in the cytosol. NAD+ phosphohydrolase (EC 3.6.1.23, 3.6.1.9), encoded by NZ_CP072018_1_657 or NZ_CP072018_1_677.
- H2O + Deamido-NAD => 2 H+ + AMP + Nicotinate ribonucleotide in the cytosol. Deamino-NAD+ nucleotidohydrolase (EC 3.6.1.23, 3.6.1.9), encoded by NZ_CP072018_1_657 or NZ_CP072018_1_677.
Subsystem: NAD salvage pathway I (PNC VI cycle)

- PPi + ATP <=> ADP + Triphosphate in the cytosol. polyphosphate kinase (EC 2.7.4.1), encoded by NZ_CP072018_1_1117.
- Phosphate + ATP => PPi + ADP in the cytosol. polyphosphate kinase (EC 2.7.4.1), encoded by NZ_CP072018_1_1117.
Subsystem: polyphosphate metabolism

- H2O + CO2 + NH3 + 2 ATP => Phosphate + 3 H+ + 2 ADP + Carbamoylphosphate in the cytosol. Carbon-dioxide:ammonia ligase (ADP-forming,carbamate-phosphorylating) (EC 6.3.4.16), encoded by NZ_CP072018_1_1303 or NZ_CP072018_1_701.
Subsystem: guadinomine B biosynthesis

- H2O + ATP + L-Methionine => PPi + Phosphate + H+ + S-Adenosyl-L-methionine in the cytosol. ATP:L-methionine S-adenosyltransferase (EC 2.5.1.6), encoded by NZ_CP072018_1_1240.
- H2O + ATP + Selenomethionine => PPi + Phosphate + H+ + Se-Adenosylselenomethionine in the cytosol. ATP:L-selenomethione S-adenosyltransferase (EC 2.5.1.6), encoded by NZ_CP072018_1_1240.
Subsystem: S-adenosyl-L-methionine biosynthesis

- Pyruvate + NAD + CoA => CO2 + NADH + Acetyl-CoA in the cytosol. pyruvate:NAD+ 2-oxidoreductase (CoA-acetylating) (EC 1.8.1.4), encoded by NZ_CP072018_1_894.
Subsystem: pyruvate fermentation to acetate II

- NAD + L-Malate => CO2 + Pyruvate + NADH in the cytosol. (S)-malate:NAD+ oxidoreductase (decarboxylating) (EC 1.1.1.38), encoded by NZ_CP072018_1_2183.
- H+ + Oxaloacetate => CO2 + Pyruvate in the cytosol. oxaloacetate carboxy-lyase (pyruvate-forming) (EC 1.1.1.40), encoded by NZ_CP072018_1_1724 or NZ_CP072018_1_1981 or NZ_CP072018_1_2183.
Subsystem: L-carnitine degradation III

- NAD + L-Malate => CO2 + Pyruvate + NADH in the cytosol. (S)-malate:NAD+ oxidoreductase (decarboxylating) (EC 1.1.1.38), encoded by NZ_CP072018_1_2183.
- H+ + Oxaloacetate => CO2 + Pyruvate in the cytosol. oxaloacetate carboxy-lyase (pyruvate-forming) (EC 1.1.1.40), encoded by NZ_CP072018_1_1724 or NZ_CP072018_1_1981 or NZ_CP072018_1_2183.
Subsystem: L-malate degradation II

- L-Serine => Pyruvate + NH3 in the cytosol. L-serine ammonia-lyase (EC 4.3.1.19), no gene assigned.
- H2O + 2-iminiopropanoate => Pyruvate + NH3 in the cytosol. 2-iminopropanoate deaminase (EC 3.5.99.10), no gene assigned.
Subsystem: L-serine degradation

- H2O + NAD + L-Glutamate <=> H+ + NH3 + NADH + 2-Oxoglutarate in the cytosol. L-Glutamate:NAD+ oxidoreductase (deaminating) (EC 1.4.1.3), encoded by NZ_CP072018_1_1953.
- NAD + D-Lactate <=> H+ + Pyruvate + NADH in the cytosol. (R)-Lactate:NAD+ oxidoreductase (EC 1.1.1.28), encoded by NZ_CP072018_1_1040.
Subsystem: L-alanine degradation II (to D-lactate)

- H2O + NAD + L-Glutamate <=> H+ + NH3 + NADH + 2-Oxoglutarate in the cytosol. L-Glutamate:NAD+ oxidoreductase (deaminating) (EC 1.4.1.3), encoded by NZ_CP072018_1_1953.
Subsystem: L-glutamate degradation I

- H2O + NAD + L-Glutamate <=> H+ + NH3 + NADH + 2-Oxoglutarate in the cytosol. L-Glutamate:NAD+ oxidoreductase (deaminating) (EC 1.4.1.3), encoded by NZ_CP072018_1_1953.
- H2O + NADP + L-Glutamate <=> H+ + NH3 + NADPH + 2-Oxoglutarate in the cytosol. L-Glutamate:NADP+ oxidoreductase (deaminating) (EC 1.4.1.3, 1.4.1.4), encoded by NZ_CP072018_1_1305 or NZ_CP072018_1_1953.
Subsystem: L-glutamate biosynthesis II

- H2O + NAD + L-Glutamate <=> H+ + NH3 + NADH + 2-Oxoglutarate in the cytosol. L-Glutamate:NAD+ oxidoreductase (deaminating) (EC 1.4.1.3), encoded by NZ_CP072018_1_1953.
Subsystem: 4-aminobutanoate degradation V

- H2O + NAD + L-Glutamate <=> H+ + NH3 + NADH + 2-Oxoglutarate in the cytosol. L-Glutamate:NAD+ oxidoreductase (deaminating) (EC 1.4.1.3), encoded by NZ_CP072018_1_1953.
- H2O + NADP + L-Glutamate <=> H+ + NH3 + NADPH + 2-Oxoglutarate in the cytosol. L-Glutamate:NADP+ oxidoreductase (deaminating) (EC 1.4.1.3, 1.4.1.4), encoded by NZ_CP072018_1_1305 or NZ_CP072018_1_1953.
Subsystem: L-glutamate degradation X

- H2O + NAD + L-Glutamate <=> H+ + NH3 + NADH + 2-Oxoglutarate in the cytosol. L-Glutamate:NAD+ oxidoreductase (deaminating) (EC 1.4.1.3), encoded by NZ_CP072018_1_1953.
Subsystem: ethene biosynthesis IV (engineered)

- H2O + NADP + L-Glutamate <=> H+ + NH3 + NADPH + 2-Oxoglutarate in the cytosol. L-Glutamate:NADP+ oxidoreductase (deaminating) (EC 1.4.1.3, 1.4.1.4), encoded by NZ_CP072018_1_1305 or NZ_CP072018_1_1953.
Subsystem: L-glutamine degradation II

- H2O + NADP + L-Glutamate <=> H+ + NH3 + NADPH + 2-Oxoglutarate in the cytosol. L-Glutamate:NADP+ oxidoreductase (deaminating) (EC 1.4.1.3, 1.4.1.4), encoded by NZ_CP072018_1_1305 or NZ_CP072018_1_1953.
Subsystem: L-glutamate biosynthesis III

- H+ + CoA + Homocitrate <=> H2O + Acetyl-CoA + 2-Oxoglutarate in the cytosol. acetyl-CoA:2-oxoglutarate C-acetyltransferase (thioester-hydrolysing, carboxymethyl forming) (EC 2.3.3.14), encoded by NZ_CP072018_1_1894 or NZ_CP072018_1_1910.
Subsystem: coenzyme B biosynthesis

- H+ + CoA + Homocitrate <=> H2O + Acetyl-CoA + 2-Oxoglutarate in the cytosol. acetyl-CoA:2-oxoglutarate C-acetyltransferase (thioester-hydrolysing, carboxymethyl forming) (EC 2.3.3.14), encoded by NZ_CP072018_1_1894 or NZ_CP072018_1_1910.
Subsystem: FeMo cofactor biosynthesis

- 2 H+ + O2 + Oxalate => 2 CO2 + H2O2 in the cytosol. oxalate:oxygen oxidoreductase (EC 1.2.3.4), encoded by NZ_CP072018_1_1355 or NZ_CP072018_1_1564 or NZ_CP072018_1_375.
Subsystem: oxalate degradation IV

- H2O + 2 NAD + UDP-glucose <=> 3 H+ + 2 NADH + UDPglucuronate in the cytosol. UDP-glucose:NAD+ 6-oxidoreductase (EC 1.1.1.22), encoded by NZ_CP072018_1_346.
Subsystem: UDP-alpha-D-glucuronate biosynthesis (from UDP-glucose)

- H2O + 2 NAD + UDP-glucose <=> 3 H+ + 2 NADH + UDPglucuronate in the cytosol. UDP-glucose:NAD+ 6-oxidoreductase (EC 1.1.1.22), encoded by NZ_CP072018_1_346.
- UDP-N-acetylglucosamine <=> UDP-N-acetyl-D-galactosamine in the cytosol. UDP-N-acetyl-D-glucosamine 4-epimerase (EC 5.1.3.2), encoded by NZ_CP072018_1_1519.
Subsystem: teichuronic acid biosynthesis (B. subtilis 168)

- Glyoxalate + L-Alanine => Pyruvate + Glycine in the cytosol. L-Alanine:glyoxylate aminotransferase (EC 2.6.1.44), encoded by NZ_CP072018_1_1371 or NZ_CP072018_1_1394 or NZ_CP072018_1_154 or NZ_CP072018_1_2509 or NZ_CP072018_1_828 or NZ_CP072018_1_914.
Subsystem: glycine biosynthesis III

- ATP + CoA + Succinate <=> Phosphate + ADP + Succinyl-CoA in the cytosol. Succinate:CoA ligase (ADP-forming) (EC 6.2.1.5), encoded by NZ_CP072018_1_2132 and NZ_CP072018_1_2133.
- H+ + ATP + CoA + Itaconate <=> Phosphate + ADP + Itaconyl-CoA in the cytosol. Itaconate:CoA ligase (ADP-forming) (EC 6.2.1.5), encoded by NZ_CP072018_1_2132 and NZ_CP072018_1_2133.
Subsystem: adipate biosynthesis

- ATP + CoA + Succinate <=> Phosphate + ADP + Succinyl-CoA in the cytosol. Succinate:CoA ligase (ADP-forming) (EC 6.2.1.5), encoded by NZ_CP072018_1_2132 and NZ_CP072018_1_2133.
- H+ + ATP + CoA + Itaconate <=> Phosphate + ADP + Itaconyl-CoA in the cytosol. Itaconate:CoA ligase (ADP-forming) (EC 6.2.1.5), encoded by NZ_CP072018_1_2132 and NZ_CP072018_1_2133.
Subsystem: adipate degradation

- UDP-N-acetylglucosamine <=> UDP-N-acetyl-D-galactosamine in the cytosol. UDP-N-acetyl-D-glucosamine 4-epimerase (EC 5.1.3.2), encoded by NZ_CP072018_1_1519.
Subsystem: UDP-N-acetyl-D-galactosamine biosynthesis I

- 3 H2O + GTP => PPi + 3 H+ + Formate + 2,5-Diamino-6-(5'-phosphoribosylamino)-4-pyrimidineone in the cytosol. GTP 7,8-8,9-dihydrolase (diphosphate-forming) (EC 3.5.4.25), encoded by NZ_CP072018_1_1448.
- Dihydroneopterin => Glycolaldehyde + 6-hydroxymethyl dihydropterin in the cytosol. 2-amino-4-hydroxy-6-(D-erythro-1,2,3-trihydroxypropyl)-7,8-dihydropteridine glycolaldehyde-lyase (EC 4.1.2.25), no gene assigned.
Subsystem: 6-hydroxymethyl-dihydropterin diphosphate biosynthesis III (Chlamydia)

- ATP + L-Aspartate <=> ADP + 4-Phospho-L-aspartate in the cytosol. ATP:L-aspartate 4-phosphotransferase (EC 2.7.2.4), encoded by NZ_CP072018_1_2313.
- Phosphate + NADP + L-Aspartate4-semialdehyde <=> H+ + NADPH + 4-Phospho-L-aspartate in the cytosol. L-Aspartate-4-semialdehyde:NADP+ oxidoreductase (phosphorylating) (EC 1.2.1.11), encoded by NZ_CP072018_1_488.
Subsystem: spermidine biosynthesis II

- ATP + L-Aspartate <=> ADP + 4-Phospho-L-aspartate in the cytosol. ATP:L-aspartate 4-phosphotransferase (EC 2.7.2.4), encoded by NZ_CP072018_1_2313.
- Phosphate + NADP + L-Aspartate4-semialdehyde <=> H+ + NADPH + 4-Phospho-L-aspartate in the cytosol. L-Aspartate-4-semialdehyde:NADP+ oxidoreductase (phosphorylating) (EC 1.2.1.11), encoded by NZ_CP072018_1_488.
Subsystem: PWY-6559-2

- ATP + L-Aspartate <=> ADP + 4-Phospho-L-aspartate in the cytosol. ATP:L-aspartate 4-phosphotransferase (EC 2.7.2.4), encoded by NZ_CP072018_1_2313.
- Phosphate + NADP + L-Aspartate4-semialdehyde <=> H+ + NADPH + 4-Phospho-L-aspartate in the cytosol. L-Aspartate-4-semialdehyde:NADP+ oxidoreductase (phosphorylating) (EC 1.2.1.11), encoded by NZ_CP072018_1_488.
Subsystem: grixazone biosynthesis

- ATP + L-Aspartate <=> ADP + 4-Phospho-L-aspartate in the cytosol. ATP:L-aspartate 4-phosphotransferase (EC 2.7.2.4), encoded by NZ_CP072018_1_2313.
- Phosphate + NADP + L-Aspartate4-semialdehyde <=> H+ + NADPH + 4-Phospho-L-aspartate in the cytosol. L-Aspartate-4-semialdehyde:NADP+ oxidoreductase (phosphorylating) (EC 1.2.1.11), encoded by NZ_CP072018_1_488.
Subsystem: L-methionine biosynthesis IV

- ATP + L-Aspartate <=> ADP + 4-Phospho-L-aspartate in the cytosol. ATP:L-aspartate 4-phosphotransferase (EC 2.7.2.4), encoded by NZ_CP072018_1_2313.
- Phosphate + NADP + L-Aspartate4-semialdehyde <=> H+ + NADPH + 4-Phospho-L-aspartate in the cytosol. L-Aspartate-4-semialdehyde:NADP+ oxidoreductase (phosphorylating) (EC 1.2.1.11), encoded by NZ_CP072018_1_488.
Subsystem: platensimycin biosynthesis

- ATP + L-Aspartate <=> ADP + 4-Phospho-L-aspartate in the cytosol. ATP:L-aspartate 4-phosphotransferase (EC 2.7.2.4), encoded by NZ_CP072018_1_2313.
- Phosphate + NADP + L-Aspartate4-semialdehyde <=> H+ + NADPH + 4-Phospho-L-aspartate in the cytosol. L-Aspartate-4-semialdehyde:NADP+ oxidoreductase (phosphorylating) (EC 1.2.1.11), encoded by NZ_CP072018_1_488.
Subsystem: cremeomycin biosynthesis

- H2O + L-Asparagine => NH3 + L-Aspartate in the cytosol. L-Asparagine amidohydrolase (EC 3.5.1.38, 3.5.1.2), encoded by NZ_CP072018_1_1950.
Subsystem: PWY-8402

- H+ + L-Aspartate => CO2 + beta-Alanine in the cytosol. L-aspartate 1-carboxy-lyase (beta-alanine-forming) (EC 4.1.1.15), encoded by NZ_CP072018_1_1512.
Subsystem: beta-alanine biosynthesis III

- L-Aspartate => NH3 + Fumarate in the cytosol. L-Aspartate ammonia-lyase (EC 3.5.1.38, 3.5.1.2), encoded by NZ_CP072018_1_1950.
Subsystem: PWY-8419

- H+ + L-Arginine => CO2 + Agmatine in the cytosol. L-arginine carboxy-lyase (agmatine-forming) (EC 4.1.1.19), encoded by NZ_CP072018_1_80.
Subsystem: putrescine biosynthesis I

- H+ + L-Arginine => CO2 + Agmatine in the cytosol. L-arginine carboxy-lyase (agmatine-forming) (EC 4.1.1.19), encoded by NZ_CP072018_1_80.
Subsystem: spermidine biosynthesis III

- H+ + L-Arginine => CO2 + Agmatine in the cytosol. L-arginine carboxy-lyase (agmatine-forming) (EC 4.1.1.19), encoded by NZ_CP072018_1_80.
Subsystem: arginine dependent acid resistance

- H+ + L-Arginine => CO2 + Agmatine in the cytosol. L-arginine carboxy-lyase (agmatine-forming) (EC 4.1.1.19), encoded by NZ_CP072018_1_80.
Subsystem: L-arginine degradation III (arginine decarboxylase/agmatinase pathway)

- Acetyl-CoA + L-Serine => CoA + O-Acetyl-L-serine in the cytosol. acetyl-CoA:L-serine O-acetyltransferase (EC 2.3.1.30), encoded by NZ_CP072018_1_1333.
Subsystem: D-cycloserine biosynthesis

- H2O + L-Tryptophan => Pyruvate + NH3 + indol in the cytosol. L-tryptophan indole-lyase (deaminating; pyruvate-forming) (EC 4.1.99.1), encoded by NZ_CP072018_1_2428.
- H2O + 2-iminiopropanoate => Pyruvate + NH3 in the cytosol. 2-iminopropanoate deaminase (EC 3.5.99.10), no gene assigned.
Subsystem: L-tryptophan degradation II (via pyruvate)

- 2-Oxoglutarate + L-Phenylalanine <=> L-Glutamate + Phenylpyruvate in the cytosol. L-Phenylalanine:2-oxoglutarate aminotransferase (EC 2.6.1.1, 2.6.1.57, 2.6.1.27), encoded by NZ_CP072018_1_154 or NZ_CP072018_1_2164 or NZ_CP072018_1_2509.
Subsystem: L-homophenylalanine biosynthesis

- NAD + D-Lactate <=> H+ + Pyruvate + NADH in the cytosol. (R)-Lactate:NAD+ oxidoreductase (EC 1.1.1.28), encoded by NZ_CP072018_1_1040.
Subsystem: vancomycin resistance I

- NAD + D-Lactate <=> H+ + Pyruvate + NADH in the cytosol. (R)-Lactate:NAD+ oxidoreductase (EC 1.1.1.28), encoded by NZ_CP072018_1_1040.
Subsystem: PWY-8274

- ATP + Acetyl-CoA + H2CO3 => Phosphate + H+ + ADP + Malonyl-CoA in the cytosol. Acetyl-CoA:carbon-dioxide ligase (ADP-forming) (EC 6.4.1.2), encoded by NZ_CP072018_1_1727.
Subsystem: jadomycin biosynthesis

- L-Threonine => Glycine + Acetaldehyde in the cytosol. L-threonine acetaldehyde-lyase (glycine-forming) (EC 4.1.2.48, 4.1.2.5), no gene assigned.
- L-Allothreonine <=> Glycine + Acetaldehyde in the cytosol. L-Allothreonine acetaldehyde-lyase (EC 4.1.2.48, 4.1.2.5), no gene assigned.
Subsystem: glycine biosynthesis IV

- L-Threonine => Glycine + Acetaldehyde in the cytosol. L-threonine acetaldehyde-lyase (glycine-forming) (EC 4.1.2.48, 4.1.2.5), no gene assigned.
- L-Allothreonine <=> Glycine + Acetaldehyde in the cytosol. L-Allothreonine acetaldehyde-lyase (EC 4.1.2.48, 4.1.2.5), no gene assigned.
Subsystem: L-threonine degradation IV

- H2O + D-Glucosamine phosphate => NH3 + D-fructose-6-phosphate in the cytosol. D-glucosamine-6-phosphate aminohydrolase (ketol isomerizing) (EC 3.5.99.6), encoded by NZ_CP072018_1_2322.
- H2O + D-Glucosamine phosphate => NH3 + 6-O-phosphonato-beta-D-fructofuranose in the cytosol. D-glucosamine-6-phosphate aminohydrolase (ketol isomerizing) (EC 3.5.99.6), encoded by NZ_CP072018_1_2322.
Subsystem: N-acetylglucosamine degradation I

- H2O + D-Glucosamine phosphate => NH3 + D-fructose-6-phosphate in the cytosol. D-glucosamine-6-phosphate aminohydrolase (ketol isomerizing) (EC 3.5.99.6), encoded by NZ_CP072018_1_2322.
- H2O + D-Glucosamine phosphate => NH3 + 6-O-phosphonato-beta-D-fructofuranose in the cytosol. D-glucosamine-6-phosphate aminohydrolase (ketol isomerizing) (EC 3.5.99.6), encoded by NZ_CP072018_1_2322.
Subsystem: chitin derivatives degradation

- L-methylmalonyl-CoA <=> Succinyl-CoA in the cytosol. (R)-Methylmalonyl-CoA CoA-carbonylmutase (EC 5.4.99.2), encoded by NZ_CP072018_1_2416.
- L-methylmalonyl-CoA <=> D-methylmalonyl-CoA in the cytosol. Methylmalonyl-CoA epimerase (EC 5.1.99.1), no gene assigned.
Subsystem: crotonyl-CoA/ethylmalonyl-CoA/hydroxybutyryl-CoA cycle (engineered)

- H+ + NADH + Glycerone-phosphate => NAD + Glycerol-3-phosphate in the cytosol. sn-Glycerol-3-phosphate:NAD+ 2-oxidoreductase (EC 1.1.1.94), encoded by NZ_CP072018_1_1017.
- H+ + NADPH + Glycerone-phosphate => NADP + Glycerol-3-phosphate in the cytosol. sn-Glycerol-3-phosphate:NADP+ 2-oxidoreductase (EC 1.1.1.94), encoded by NZ_CP072018_1_1017.
Subsystem: CDP-diacylglycerol biosynthesis I

- H+ + NADH + Glycerone-phosphate => NAD + Glycerol-3-phosphate in the cytosol. sn-Glycerol-3-phosphate:NAD+ 2-oxidoreductase (EC 1.1.1.94), encoded by NZ_CP072018_1_1017.
- H+ + NADPH + Glycerone-phosphate => NADP + Glycerol-3-phosphate in the cytosol. sn-Glycerol-3-phosphate:NADP+ 2-oxidoreductase (EC 1.1.1.94), encoded by NZ_CP072018_1_1017.
Subsystem: CDP-diacylglycerol biosynthesis III

- H+ + NADH + Glycerone-phosphate => NAD + Glycerol-3-phosphate in the cytosol. sn-Glycerol-3-phosphate:NAD+ 2-oxidoreductase (EC 1.1.1.94), encoded by NZ_CP072018_1_1017.
- H+ + NADPH + Glycerone-phosphate => NADP + Glycerol-3-phosphate in the cytosol. sn-Glycerol-3-phosphate:NADP+ 2-oxidoreductase (EC 1.1.1.94), encoded by NZ_CP072018_1_1017.
Subsystem: CDP-diacylglycerol biosynthesis II

- H2O + 2 NAD + GDP-mannose <=> 3 H+ + 2 NADH + GDP-D-mannuronate in the cytosol. GDP-D-mannose:NAD+ 6-oxidoreductase (EC 1.1.1.132), encoded by NZ_CP072018_1_346.
Subsystem: alginate biosynthesis II (bacterial)

- GDP-mannose => H2O + GDP-4-dehydro-D-rhamnose in the cytosol. GDP-mannose 4,6-hydro-lyase (GDP-4-dehydro-6-deoxy-D-mannose-forming) (EC 4.2.1.47), encoded by NZ_CP072018_1_1301.
Subsystem: GDP-D-rhamnose biosynthesis

- GDP-mannose => H2O + GDP-4-dehydro-D-rhamnose in the cytosol. GDP-mannose 4,6-hydro-lyase (GDP-4-dehydro-6-deoxy-D-mannose-forming) (EC 4.2.1.47), encoded by NZ_CP072018_1_1301.
Subsystem: GDP-6-deoxy-D-talose biosynthesis

- GDP-mannose => H2O + GDP-4-dehydro-D-rhamnose in the cytosol. GDP-mannose 4,6-hydro-lyase (GDP-4-dehydro-6-deoxy-D-mannose-forming) (EC 4.2.1.47), encoded by NZ_CP072018_1_1301.
Subsystem: GDP-D-perosamine biosynthesis

- GDP-mannose => H2O + GDP-4-dehydro-D-rhamnose in the cytosol. GDP-mannose 4,6-hydro-lyase (GDP-4-dehydro-6-deoxy-D-mannose-forming) (EC 4.2.1.47), encoded by NZ_CP072018_1_1301.
Subsystem: GDP-L-colitose biosynthesis

- GDP-mannose => H2O + GDP-4-dehydro-D-rhamnose in the cytosol. GDP-mannose 4,6-hydro-lyase (GDP-4-dehydro-6-deoxy-D-mannose-forming) (EC 4.2.1.47), encoded by NZ_CP072018_1_1301.
Subsystem: GDP-mycosamine biosynthesis

- GDP-mannose => H2O + GDP-4-dehydro-D-rhamnose in the cytosol. GDP-mannose 4,6-hydro-lyase (GDP-4-dehydro-6-deoxy-D-mannose-forming) (EC 4.2.1.47), encoded by NZ_CP072018_1_1301.
Subsystem: PWY-8225

- GDP-mannose => H2O + GDP-4-dehydro-D-rhamnose in the cytosol. GDP-mannose 4,6-hydro-lyase (GDP-4-dehydro-6-deoxy-D-mannose-forming) (EC 4.2.1.47), encoded by NZ_CP072018_1_1301.
Subsystem: GDP-N-formyl-alpha-D-perosamine biosynthesis

- 2-Oxoglutarate + L-Cysteine <=> L-Glutamate + Mercaptopyruvate in the cytosol. L-Cysteine:2-oxoglutarate aminotransferase (EC 2.6.1.1, 2.6.1.57, 2.6.1.27), encoded by NZ_CP072018_1_154 or NZ_CP072018_1_2164 or NZ_CP072018_1_2509.
Subsystem: L-cysteine degradation III

- L-Alanine + 3-Oxopropanoate <=> Pyruvate + beta-Alanine in the cytosol. L-Alanine:3-oxopropanoate aminotransferase (EC 2.6.1.18), encoded by NZ_CP072018_1_1371.
- L-Alanine + 3-Oxo-2-methylpropanoate <=> Pyruvate + L-3-Amino-isobutyrate in the cytosol. L-Alanine:3-oxopropanoate aminotransferase (EC 2.6.1.18), encoded by NZ_CP072018_1_1371.
Subsystem: beta-alanine degradation II

- L-Alanine + 3-Oxopropanoate <=> Pyruvate + beta-Alanine in the cytosol. L-Alanine:3-oxopropanoate aminotransferase (EC 2.6.1.18), encoded by NZ_CP072018_1_1371.
- L-Alanine + 3-Oxo-2-methylpropanoate <=> Pyruvate + L-3-Amino-isobutyrate in the cytosol. L-Alanine:3-oxopropanoate aminotransferase (EC 2.6.1.18), encoded by NZ_CP072018_1_1371.
Subsystem: beta-alanine biosynthesis II

- H2O + Oxaloacetate + Propionyl-CoA => H+ + CoA + 2-Methylcitrate in the cytosol. propanoyl-CoA:oxaloacetate C-propanoyltransferase (thioester-hydrolysing, 1-carboxyethyl-forming) (EC 2.3.3.5), encoded by NZ_CP072018_1_175.
- Methylisocitrate <=> H2O + cis-2-Methylaconitate in the cytosol. (2S,3R)-3-Hydroxybutane-1,2,3-tricarboxylate hydro-lyase (EC 4.2.1.99), encoded by NZ_CP072018_1_884.
Subsystem: 2-methylcitrate cycle II

- H2O + Oxaloacetate + Propionyl-CoA => H+ + CoA + 2-Methylcitrate in the cytosol. propanoyl-CoA:oxaloacetate C-propanoyltransferase (thioester-hydrolysing, 1-carboxyethyl-forming) (EC 2.3.3.5), encoded by NZ_CP072018_1_175.
- Methylisocitrate <=> H2O + cis-2-Methylaconitate in the cytosol. (2S,3R)-3-Hydroxybutane-1,2,3-tricarboxylate hydro-lyase (EC 4.2.1.99), encoded by NZ_CP072018_1_884.
Subsystem: 2-methylcitrate cycle I

- H2O + Glycine + 5-10-Methylenetetrahydrofolate <=> L-Serine + Tetrahydrofolate in the cytosol. 5,10-Methylenetetrahydrofolate:glycine hydroxymethyltransferase (EC 2.1.2.1), encoded by NZ_CP072018_1_113.
- L-Serine + H4MPT => H2O + Glycine + 5,10-Methylenetetrahydromethanopterin in the cytosol. 5,10-methylenetetrahydromethanopterin:glycine hydroxymethyltransferase (EC 2.1.2.1), encoded by NZ_CP072018_1_113. Closed in the default model.
Subsystem: glycine biosynthesis I

- Uracil + PRPP => PPi + H+ + UMP in the cytosol. UMP:diphosphate phospho-alpha-D-ribosyltransferase (EC 2.4.2.9), encoded by NZ_CP072018_1_1831.
Subsystem: pyrimidine nucleobases salvage I

- NH3 + Chorismate => H2O + H+ + Pyruvate + Anthranilate in the cytosol. chorismate pyruvate-lyase (amino-accepting; anthranilate-forming) (EC 4.1.3.27), encoded by NZ_CP072018_1_229.
- L-Glutamine + Chorismate => H+ + Pyruvate + L-Glutamate + Anthranilate in the cytosol. Chorismate pyruvate-lyase (amino-accepting) (EC 4.1.3.27), encoded by NZ_CP072018_1_229.
Subsystem: 4-hydroxy-2(1H)-quinolone biosynthesis